Styrene degradation in Leptothrix cholodnii (strain ATCC 51168 / LMG 8142 / SP-6)
Subsystem of Path2Models BMID000000140381, a genome-scale metabolic model of Leptothrix cholodnii (strain ATCC 51168 / LMG 8142 / SP-6). It holds 9 reactions and 21 genes.
The model assigns no subsystems; reactions are grouped by the KEGG pathway of their KEGG reaction, so a group may be only a fragment of its pathway. Arrows are two-way because the pipeline did not curate directions.

1. 4-Maleylacetoacetate cis-trans-isomerase (MNXR3379_i), EC 5.2.1.2
   4-maleylacetoacetate ⇌ 4-fumarylacetoacetate(2-)  (intracellular)
   Genes: Lcho_2090 or MetaCyc_GHYL_2124_MONOMER or MetaCyc_GHYL_3720_MONOMER

2. 4-fumarylacetoacetate fumarylhydrolase (MNXR2339_i), EC 3.7.1.2
   H2O + 4-fumarylacetoacetate(2-) ⇌ H(+) + acetoacetate + fumarate(2-)  (intracellular)
   Genes: Lcho_0432 or Lcho_0709 or Lcho_2044 or Lcho_3264 or Lcho_4303 or MetaCyc_GHYL_807_MONOMER or MetaCyc_GHYL_3719_MONOMER or MetaCyc_GHYL_437_MONOMER or MetaCyc_GHYL_718_MONOMER or MetaCyc_GHYL_2078_MONOMER or MetaCyc_GHYL_4358_MONOMER

3. Homogentisate:oxygen 1,2-oxidoreductase (decyclizing) (MNXR2959_i), EC 1.13.11.5
   H(+) + 4-maleylacetoacetate ⇌ homogentisate + dioxygen  (intracellular)
   Genes: Lcho_4302 or MetaCyc_GHYL_4357_MONOMER

4. R05404 (MNXR41878_i), EC 1.13.11.2
   H(+) + 2-Hydroxy-6-oxoocta-2,4,7-trienoate ⇌ dioxygen + 3-Vinylcatechol  (intracellular)
   Genes: Lcho_3356

5. phenylacetonitrile aminohydrolase (MNXR17615_i), EC 3.5.5.1
   2 H2O + phenylacetonitrile ⇌ NH4(+) + phenylacetate  (intracellular)
   Genes: Lcho_3521

6. R05551 (MNXR55043_i), EC 3.5.1.4, 3.5.1.49
   H2O + acrylamide ⇌ acrylate + NH4(+)  (intracellular)
   Genes: MetaCyc_GHYL_2897_MONOMER or MetaCyc_GHYL_3073_MONOMER

7. 2-hydroxy-6-oxoocta-2,4,7-trienoate formylhydrolase (MNXR59832_i), EC 3.7.1.9
   H2O + 2-Hydroxy-6-oxoocta-2,4,7-trienoate ⇌ H(+) + acrylate + 2-Hydroxy-2,4-pentadienoate  (intracellular)
   Genes: Lcho_3344

8. Acrylonitrile aminohydrolase (MNXR9964_i), EC 3.5.5.1, 3.5.5.5, 3.5.5.7
   H(+) + 2 H2O + acrylonitrile ⇌ H(+) + acrylate + NH4(+)  (intracellular)

9. acrylamide hydro-lyase (MNXR11690_i), EC 4.2.1.66, 4.2.1.84
   H2O + acrylonitrile ⇌ acrylamide  (intracellular)